SRR9222021.asm1 (Gibbons-Lab/2021_microbiome_course_data): Transport, ABC system
Organism: an organism or community that the file does not name
5 reactions and 5 genes.
The model file names no subsystems; reactions are grouped by the subsystem or pathway that their identifiers have in BiGG, VMH, KEGG or MetaCyc, so a group may be only a fragment of its pathway.

1. GABA transport via ABC system  periplasm (4ABUTabcpp)
   4-Aminobutanoate [periplasm] + ATP [cytosol] + H2O [cytosol] → 4-Aminobutanoate [cytosol] + ADP [cytosol] + H+ [cytosol] + Phosphate [cytosol]
   Genes: k141_106_5 and k141_106_6

2. Carnosine transport via ABC system  periplasm (CARNabcpp)
   ATP [cytosol] + L-Carnosine [periplasm] + H2O [cytosol] → ADP [cytosol] + L-Carnosine [cytosol] + H+ [cytosol] + Phosphate [cytosol]

3. Phenylacetaldehyde transport via ABC system  periplasm (PACALtabcpp)
   ATP [cytosol] + H2O [cytosol] + Phenylacetaldehyde [periplasm] → ADP [cytosol] + H+ [cytosol] + Phenylacetaldehyde [cytosol] + Phosphate [cytosol]
   Genes: k141_24_11

4. Phenyl ethylamine transport via ABC system  periplasm (PEAtabcpp)
   ATP [cytosol] + H2O [cytosol] + Phenethylamine [periplasm] → ADP [cytosol] + H+ [cytosol] + Phenethylamine [cytosol] + Phosphate [cytosol]
   Genes: k141_24_11

5. Siroheme transport via ABC system  periplasm to cytosol (SHEME2abcpp)
   ATP [cytosol] + H2O [cytosol] + Siroheme [periplasm] → ADP [cytosol] + H+ [cytosol] + Phosphate [cytosol] + Siroheme [cytosol]
   Genes: k141_91_39 and k141_91_48